AGORA2 Escherichia coli B354: Heme synthesis
Organism: Escherichia coli B354
9 reactions and 12 genes.

reaction | equation | compartment | EC | gene rule | PMID
Ferrochelatase, Cytosol | Fe2+ + Protoporphyrin → 2 H+ + Protoheme | cytosol | - | ECEG_RS17600 | -
Heme O synthase | Farnesyl diphosphate + H2O + Protoheme → Heme O + Diphosphate | cytosol | 2.5.1.- | ECEG_RS17825 | -
glutamate-1-semialdehyde aminotransferase | L-Glutamate 1-semialdehyde ⇌ 5-Amino-4-oxopentanoate | cytosol | 5.4.3.8 | ECEG_RS19390 | -
Porphobilinogen Synthase | 2 5-Amino-4-oxopentanoate → 2 H2O + H+ + Porphobilinogen | cytosol | 4.2.1.24 | ECEG_RS18130 or WP_000444016.1 | -
Hydroxymethylbilane Synthase | H2O + 4 Porphobilinogen → Hydroxymethylbilane + 4 Ammonium | cytosol | 2.5.1.61, 4.3.1.8 | ECEG_RS00985 | -
Uroporphyrinogen-Iii Synthase | Hydroxymethylbilane → H2O + Uroporphyrinogen III | cytosol | 4.2.1.75 | (WP_000026063.1 or ECEG_RS00990) or (WP_001275858.1 or ECEG_RS18285) | -
Uroporphyrinogen Decarboxylase (Uroporphyrinogen Iii) | 4 H+ + Uroporphyrinogen III → 4 CO2 + Coproporphyrinogen III | cytosol | 4.1.1.37 | ECEG_RS00065 | -
Coproporphyrinogen Oxidase (O2 Required) | Coproporphyrinogen III + 2 H+ + O2 → 2 CO2 + 2 H2O + Protoporphyrinogen IX | cytosol | 1.3.3.3 | ECEG_RS08245 | -
uroporphyrinogen decarboxylase (uroporphyrinogen I) | UroporphyrinogenI + 4 H+ → 4 CO2 + Coproporphyrinogen I | cytosol | 4.1.1.37 | ECEG_RS00065 | -

Genes: ECEG_RS08245, ECEG_RS17600, ECEG_RS19390, ECEG_RS17825, ECEG_RS00985, ECEG_RS18130, WP_000444016.1, WP_000026063.1, ECEG_RS00990, WP_001275858.1, ECEG_RS18285, ECEG_RS00065